Nicotinate and nicotinamide metabolism in Candidatus Kinetoplastibacterium oncopeltii TCC290E
Subsystem of Path2Models BMID000000142710, a genome-scale metabolic model of Candidatus Kinetoplastibacterium oncopeltii TCC290E. It holds 9 reactions and 5 genes.
The model assigns no subsystems; reactions are grouped by the KEGG pathway of their KEGG reaction, so a group may be only a fragment of its pathway. Arrows are two-way because the pipeline did not curate directions.

1. Nicotinate D-ribonucleotide:diphosphate phosphoribosyltransferase, EC 2.4.2.11
   H(+) + nicotinate + 5-phosphoribosyl diphosphate <=> diphosphate(3-) + nicotinate beta-D-ribonucleotide  (intracellular)
   Genes: CONE_0724

2. Nicotinate D-ribonucleotide phosphohydrolase, EC 3.1.3.5
   nicotinate beta-D-ribonucleotide + H2O <=> beta-D-ribosylnicotinate + phosphate  (intracellular)
   Genes: CONE_0488

3. ATP:nicotinamide-nucleotide adenylyltransferase, EC 2.7.7.1, 2.7.7.18
   H(+) + nicotinate beta-D-ribonucleotide + ATP <=> diphosphate(3-) + deamido-NAD(2-)  (intracellular)
   Genes: CONE_0419

4. Deamido-NAD+:L-glutamine amido-ligase (AMP-forming), EC 6.3.1.5, 6.3.5.1
   H2O + ATP + deamido-NAD(2-) + L-glutamine zwitterion <=> H(+) + diphosphate(3-) + AMP + NAD(+) + L-glutamate  (intracellular)
   Genes: CONE_0530

5. ATP:nicotinamide-nucleotide adenylyltransferase, EC 2.7.7.1, 2.7.7.18
   H(+) + ATP + beta-nicotinamide D-ribonucleotide <=> diphosphate(3-) + NAD(+)  (intracellular)
   Genes: CONE_0419

6. ATP:NAD+ 2'-phosphotransferase, EC 2.7.1.23
   H(+) + NADP(+) + ADP <=> ATP + NAD(+)  (intracellular)
   Genes: CONE_0791

7. deamido-NAD+:ammonia ligase (AMP-forming), EC 6.3.1.5, 6.3.5.1
   H(+) + diphosphate(3-) + AMP + NAD(+) <=> NH4(+) + ATP + deamido-NAD(2-)  (intracellular)
   Genes: CONE_0530

8. NADPH:NAD+ oxidoreductase, EC 1.6.1.1, 1.6.1.2
   NADPH + NAD(+) <=> NADH(2-) + NADP(+)  (intracellular)
   Genes: CONE_0791

9. Nicotinamide ribonucleotide phosphohydrolase, EC 3.1.3.5
   H2O + beta-nicotinamide D-ribonucleotide <=> beta-nicotinamide D-riboside + phosphate  (intracellular)
   Genes: CONE_0488